ST32111_grampos_2022gapclosed (jeremymchacon/comets_protocols): Amino Acid Metabolism
Organism: an organism or community that the file does not name
3 reactions and 5 genes.
The model file names no subsystems; reactions are grouped by the subsystem or pathway that their identifiers have in BiGG, VMH, KEGG or MetaCyc, so a group may be only a fragment of its pathway.

reaction | equation | compartment | EC | gene rule | PMID
L-alanine dehydrogenase | L-Alanine + H2O + NAD+ => H+ + NADH + Ammonium + Pyruvate | cytosol | 1.4.1.1 | ST2785558262 | -
Pyridoxal-5-phosphate synthase | Glyceraldehyde 3-phosphate + L-Glutamine + Alpha-D-Ribose 5-phosphate => L-Glutamate + H+ + 3 H2O + Phosphate + Pyridoxal 5'-phosphate | cytosol | - | G_ST2785558503 or (G_ST2785558503 and ST2785558504) | -
Ornithine transacetylase | N2-Acetyl-L-ornithine + L-Glutamate <=> N-Acetyl-L-glutamate + Ornithine | cytosol | 2.3.1.35 | G_ST2785555494 or ST2785558438 | -